blankName (saracardoso/Metabolic_Models): Linoleate metabolism
Organism: Homo sapiens
29 reactions and 61 genes.

1. MAR02439, EC 1.13.11.45
   linoleate + O2 -> 11-HpODE  (cytosol)
   Evidence: PMID 11686005
   KEGG R05718; MetaNetX MNXR103889

2. MAR02440, EC 1.13.11.12, 1.13.11.33
   linoleate + O2 -> 13(S)-HPODE  (cytosol)
   Genes: ALOX15 or ALOX15B
   KEGG R03626; MetaNetX MNXR101097

3. MAR02441, EC 1.11.1.9
   13(S)-HPODE + H+ + NADPH -> 13(S)-HODE + H2O + NADP+  (cytosol)
   Genes: GPX7 or PRDX6 or GPX8 or GPX4 or GPX2 or GPX6 or GPX3 or GPX5 or GPX1

4. MAR02442
   13(S)-HPODE + H2O <-> 4-hydroperoxy-2-nonenal + nonanoic acid  (cytosol)
   Evidence: PMID 11408659, 11686005
   MetaNetX MNXR103890

5. MAR02453
   4-hydroperoxy-2-nonenal <-> 4-oxo-2-nonenal + H2O  (cytosol)
   Evidence: PMID 11408659, 11686005
   MetaNetX MNXR103656

6. MAR02451
   1-hydroperoxy-8-carboxyoctyl-3,4-epoxynon-(2E)-enyl-ether <-> 4-oxo-2-nonenal + azelaic acid + 3 H+  (cytosol)
   Evidence: PMID 11686005, 11408659
   MetaNetX MNXR103893

7. MAR02452
   1-hydroperoxy-8-carboxyoctyl-3,4-epoxynon-(2E)-enyl-ether <-> 3,4-epoxynonanal + azelaic acid + H+  (cytosol)
   Evidence: PMID 11686005, 11408659
   MetaNetX MNXR103892

8. MAR02454
   3,4-epoxynonanal <-> 4-hydroxy-2-nonenal  (cytosol)
   Evidence: PMID 11686005, 11408659
   MetaNetX MNXR103891

9. MAR02443
   13(S)-HPODE + ferricytochrome C + H+ <-> 13-oxy-radical-octadecadienoate + ferrocytochrome C + H2O  (cytosol)

10. MAR02445
   12,13-epoxylinoleic acid-radical <-> 13-oxy-radical-octadecadienoate  (cytosol)
   Evidence: PMID 11742529

11. MAR02447
   12,13-epoxy-9-alkoxy-(10E)-octadecenoate + ferricytochrome C + H2O <-> 12,13-epoxy-9-hydroperoxy-(10E)-octadecenoate + ferrocytochrome C + H+  (cytosol)

12. MAR02446
   12,13-epoxy-9-hydroperoxy-(10E)-octadecenoate + monodehydroascorbate <-> 12,13-epoxylinoleic acid-radical + ascorbate + O2  (cytosol)
   Evidence: PMID 11742529

13. MAR02455, EC 1.14.14.1
   H+ + linoleate + NADPH + O2 -> 9(10)-EpOME + H2O + NADP+  (cytosol)
   Genes: CYP3A43 or CYP2D6 or CYP3A5 or CYP2C18 or CYP2E1 or CYP2J2 or CYP19A1 or CYP1B1 or CYP2C9 or CYP2C8 or CYP1A1 or CYP1A2 or CYP4B1 or CYP2U1 or CYP3A4 or CYP3A7 or CYP2C19 or CYP2S1 or CYP4F11 or CYP4Z1 or CYP4F12 or CYP4X1 or CYP4F8 or CYP2B6 or CYP2F1 or CYP2A13 or CYP2A7 or CYP2A6
   KEGG R07055; MetaNetX MNXR110765 Closed in the default model.

14. MAR02459, EC 3.3.2.9, 3.3.2.10
   9(10)-EpOME + H2O <-> 9,10-hydroxyoctadec-12(Z)-enoate  (cytosol)
   Genes: EPHX2 or EPHX1
   Evidence: PMID 10933884
   KEGG R07122; MetaNetX MNXR103854

15. MAR02463, EC 2.4.1.17
   10-hydroxy-octadec-(12Z)-enoate-9-beta-D-glucuronide + H+ + UDP <-> 9,10-hydroxyoctadec-12(Z)-enoate + UDP-glucuronate  (cytosol)
   Genes: UGT2B10 or UGT2A3 or UGT2B28 or UGT3A1 or UGT2B4 or UGT1A6 or UGT3A2 or UGT2B7 or UGT2A1 or UGT2B15 or UGT2B17 or UGT2B11 or UGT1A5 or UGT1A9 or UGT1A1 or UGT1A8 or UGT1A10 or UGT1A3 or UGT1A7 or UGT1A4
   Evidence: PMID 10933884

16. MAR02467, EC 2.4.1.17
   12,13-hydroxyoctadec-9(z)-enoate + UDP-glucuronate <-> 12-hydroxy-13-O-D-glucuronoside-octadec-(9Z)-enoate + H+ + UDP  (cytosol)
   Genes: UGT2B10 or UGT2A3 or UGT2B28 or UGT3A1 or UGT2B4 or UGT1A6 or UGT3A2 or UGT2B7 or UGT2A1 or UGT2B15 or UGT2B17 or UGT2B11 or UGT1A5 or UGT1A9 or UGT1A1 or UGT1A8 or UGT1A10 or UGT1A3 or UGT1A7 or UGT1A4
   Evidence: PMID 10933884

17. MAR02469, EC 2.4.1.17
   12,13-hydroxyoctadec-9(z)-enoate + UDP-glucuronate <-> 12-O-D-glucuronoside-13-hydroxyoctadec-(9Z)-enoate + H+ + UDP  (cytosol)
   Genes: UGT2B10 or UGT2A3 or UGT2B28 or UGT3A1 or UGT2B4 or UGT1A6 or UGT3A2 or UGT2B7 or UGT2A1 or UGT2B15 or UGT2B17 or UGT2B11 or UGT1A5 or UGT1A9 or UGT1A1 or UGT1A8 or UGT1A10 or UGT1A3 or UGT1A7 or UGT1A4
   Evidence: PMID 10933884

18. MAR02456, EC 1.14.14.1
   H+ + linoleate + NADPH + O2 -> 9(10)-EpOME + H2O + NADP+  (endoplasmic reticulum)
   Genes: CYP3A43 or CYP2D6 or CYP3A5 or CYP2C18 or CYP2E1 or CYP2J2 or CYP19A1 or CYP1B1 or CYP2C9 or CYP2C8 or CYP1A1 or CYP1A2 or CYP4B1 or CYP2U1 or CYP3A4 or CYP3A7 or CYP2C19 or CYP2S1 or CYP4F11 or CYP4Z1 or CYP4F12 or CYP4X1 or CYP4F8 or CYP2B6 or CYP2F1 or CYP2A13 or CYP2A7 or CYP2A6
   KEGG R07055; MetaNetX MNXR110765

19. MAR02460, EC 3.3.2.9, 3.3.2.10
   9(10)-EpOME + H2O <-> 9,10-hydroxyoctadec-12(Z)-enoate  (endoplasmic reticulum)
   Genes: EPHX2 or EPHX1
   Evidence: PMID 10933884
   KEGG R07122; MetaNetX MNXR103854

20. MAR02464, EC 2.4.1.17
   9,10-hydroxyoctadec-12(Z)-enoate + UDP-glucuronate -> 10-hydroxy-octadec-(12Z)-enoate-9-beta-D-glucuronide + H+ + UDP  (endoplasmic reticulum)
   Genes: UGT2B10 or UGT2A3 or UGT2B28 or UGT3A1 or UGT2B4 or UGT1A6 or UGT3A2 or UGT2B7 or UGT2A1 or UGT2B15 or UGT2B17 or UGT2B11 or UGT1A5 or UGT1A9 or UGT1A1 or UGT1A8 or UGT1A10 or UGT1A3 or UGT1A7 or UGT1A4
   Evidence: PMID 10933884
   MetaNetX MNXR103859

21. MAR02457, EC 1.14.14.1
   H+ + linoleate + NADPH + O2 -> 12(13)-EpOME + H2O + NADP+  (cytosol)
   Genes: CYP3A43 or CYP2D6 or CYP3A5 or CYP2C18 or CYP2E1 or CYP2J2 or CYP19A1 or CYP1B1 or CYP2C9 or CYP2C8 or CYP1A1 or CYP1A2 or CYP4B1 or CYP2U1 or CYP3A4 or CYP3A7 or CYP2C19 or CYP2S1 or CYP4F11 or CYP4Z1 or CYP4F12 or CYP4X1 or CYP4F8 or CYP2B6 or CYP2F1 or CYP2A13 or CYP2A7 or CYP2A6
   KEGG R07056; MetaNetX MNXR110766 Closed in the default model.

22. MAR02465, EC 3.3.2.9, 3.3.2.10
   12(13)-EpOME + H2O <-> 12,13-hydroxyoctadec-9(z)-enoate  (cytosol)
   Genes: EPHX2 or EPHX1
   Evidence: PMID 10933884
   MetaNetX MNXR103853

23. MAR02458, EC 1.14.14.1
   H+ + linoleate + NADPH + O2 -> 12(13)-EpOME + H2O + NADP+  (endoplasmic reticulum)
   Genes: CYP3A43 or CYP2D6 or CYP3A5 or CYP2C18 or CYP2E1 or CYP2J2 or CYP19A1 or CYP1B1 or CYP2C9 or CYP2C8 or CYP1A1 or CYP1A2 or CYP4B1 or CYP2U1 or CYP3A4 or CYP3A7 or CYP2C19 or CYP2S1 or CYP4F11 or CYP4Z1 or CYP4F12 or CYP4X1 or CYP4F8 or CYP2B6 or CYP2F1 or CYP2A13 or CYP2A7 or CYP2A6
   KEGG R07056; MetaNetX MNXR110766

24. MAR02466, EC 3.3.2.9, 3.3.2.10
   12(13)-EpOME + H2O <-> 12,13-hydroxyoctadec-9(z)-enoate  (endoplasmic reticulum)
   Genes: EPHX2 or EPHX1
   Evidence: PMID 10933884
   MetaNetX MNXR103853

25. MAR02468, EC 2.4.1.17
   12,13-hydroxyoctadec-9(z)-enoate + UDP-glucuronate -> 12-hydroxy-13-O-D-glucuronoside-octadec-(9Z)-enoate + H+ + UDP  (endoplasmic reticulum)
   Genes: UGT2B10 or UGT2A3 or UGT2B28 or UGT3A1 or UGT2B4 or UGT1A6 or UGT3A2 or UGT2B7 or UGT2A1 or UGT2B15 or UGT2B17 or UGT2B11 or UGT1A5 or UGT1A9 or UGT1A1 or UGT1A8 or UGT1A10 or UGT1A3 or UGT1A7 or UGT1A4
   Evidence: PMID 10933884
   MetaNetX MNXR103855

26. MAR02470, EC 2.4.1.17
   12,13-hydroxyoctadec-9(z)-enoate + UDP-glucuronate -> 12-O-D-glucuronoside-13-hydroxyoctadec-(9Z)-enoate + H+ + UDP  (endoplasmic reticulum)
   Genes: UGT2B10 or UGT2A3 or UGT2B28 or UGT3A1 or UGT2B4 or UGT1A6 or UGT3A2 or UGT2B7 or UGT2A1 or UGT2B15 or UGT2B17 or UGT2B11 or UGT1A5 or UGT1A9 or UGT1A1 or UGT1A8 or UGT1A10 or UGT1A3 or UGT1A7 or UGT1A4
   Evidence: PMID 10933884
   MetaNetX MNXR103858

27. MAR02449
   12,13-epoxy-9-alkoxy-(10E)-octadecenoate + H2O -> 9,10-12,13-diepoxy-octadecanoate + hydroxide  (cytosol)
   Evidence: PMID 11686005, 11408659

28. MAR02450
   9,10-12,13-diepoxy-octadecanoate + O2 -> 1-hydroperoxy-8-carboxyoctyl-3,4-epoxynon-(2E)-enyl-ether  (cytosol)
   Evidence: PMID 11686005, 11408659

29. RE3410C, EC 4.2.1.17
   9,10-12,13-diepoxy-octadecanoate -> 12,13-epoxy-9-alkoxy-(10E)-octadecenoate + H+  (cytosol)
   Evidence: PMID 11408659, 11686005 Closed in the default model.

Genes: ALOX15, ALOX15B, GPX7, PRDX6, GPX8, GPX4, GPX2, GPX6, GPX3, GPX5, GPX1, CYP3A43, CYP2D6, CYP3A5, CYP2C18, CYP2E1, CYP2J2, CYP19A1, CYP1B1, CYP2C9, CYP2C8, CYP1A1, CYP1A2, CYP4B1, CYP2U1, CYP3A4, CYP3A7, CYP2C19, CYP2S1, CYP4F11, CYP4Z1, CYP4F12, CYP4X1, CYP4F8, CYP2B6, CYP2F1, CYP2A13, CYP2A7, CYP2A6, EPHX2, EPHX1, UGT2B10, UGT2A3, UGT2B28, UGT3A1, UGT2B4, UGT1A6, UGT3A2, UGT2B7, UGT2A1, UGT2B15, UGT2B17, UGT2B11, UGT1A5, UGT1A9, UGT1A1, UGT1A8, UGT1A10, UGT1A3, UGT1A7, UGT1A4